# Leucine Biosynthesis (SMP0404362)

Organism: Escherichia coli IHE3034
Category: Metabolite Pathway / Metabolic
Propagated by homology from SMP0000831

## Summary
Leucine biosynthesis involves a five-step conversion process starting with the valine precursor 2-keto-isovalerate interacting with acetyl-CoA and water through a 2-isopropylmalate synthase resulting in Coenzyme A, hydrogen Ion and 2-isopropylmalic acid. The latter compound reacts with isopropylmalate isomerase which dehydrates the compound resulting in a Isopropylmaleate. This compound reacts with water through a isopropylmalate isomerase resulting in 3-isopropylmalate. This compound interacts with a NAD-driven D-malate / 3-isopropylmalate dehydrogenase results in 2-isopropyl-3-oxosuccinate. This compound interacts spontaneously with hydrogen resulting in the release of carbon dioxide and ketoleucine. Ketoleucine interacts in a reversible reaction with L-glutamic acid through a branched-chain amino-acid aminotransferase resulting in Oxoglutaric acid and L-leucine. L-leucine can then be exported outside the cytoplasm through a transporter: L-amino acid efflux transporter. In the final step, ketoleucine can be catalyzed to form L-leucine by branched-chain amino-acid aminotransferase (IlvE) and tyrosine aminotransferase (TryB). L-Glutamic acid can also be transformed into oxoglutaric acid by these two enzymes. Tyrosine aminotransferase can be suppressed by lecuine, and inhibited by 2-keto-isovarlerate and its end product, tyrosine. 2-ketoisocaproate can not be introduced if 2-keto-isovarlerate inhibit TyrB and IlvE is absent.

## References
PMID 1630901, PMID 9278503, PMID 16738553, PMID 2124684, PMID 9003442, PMID 8875643, PMID 9086278, PMID 9097040, PMID 3897211, PMID 392469, PMID 3550695, PMID 3521591, PMID 3907634, PMID 3308851